# Glyoxylate and dicarboxylate metabolism - Thermotoga sp. RQ7
KEGG pathway thr00630
Organism: Thermotoga sp. RQ7 (Prokaryotes > Bacteria > Thermotogota > Thermotoga)
Genes are placed on KEGG's reference pathway by orthology. The organism may not use every step.
Class: Metabolism > Carbohydrate metabolism

## Reactions
* Glycine => L-Serine. 5,10-Methylenetetrahydrofolate + Glycine + H2O <=> Tetrahydrofolate + L-Serine (R00945, EC 2.1.2.1). Catalysed by glycine hydroxymethyltransferase: glyA (TRQ7_01065).
* Hydroxypyruvate => D-Glycerate. D-Glycerate + NAD+ <=> Hydroxypyruvate + NADH + H+ (R01388, EC 1.1.1.81). Catalysed by hydroxypyruvate reductase: TRQ7_07435.
* Hydroxypyruvate => D-Glycerate. D-Glycerate + NADP+ <=> Hydroxypyruvate + NADPH + H+ (R01392, EC 1.1.1.81). Catalysed by hydroxypyruvate reductase: TRQ7_07435.
* Glycine => Ammonia. Glycine + Tetrahydrofolate + NAD+ <=> 5,10-Methylenetetrahydrofolate + Ammonia + CO2 + NADH + H+ (R01221, EC 1.4.1.27). Catalysed by glycine cleavage system P protein (glycine dehydrogenase) subunit 1: TRQ7_03830; glycine cleavage system P protein (glycine dehydrogenase) subunit 2: TRQ7_03825; dihydrolipoyl dehydrogenase: TRQ7_03075; glycine cleavage system T protein (aminomethyltransferase): TRQ7_03840; glycine cleavage system H protein: TRQ7_03835.
* Acetyl-CoA + Oxaloacetate <=> Citrate. Citrate + CoA <=> Acetyl-CoA + H2O + Oxaloacetate (R00351, EC 2.3.3.1). Catalysed by citrate synthase: TRQ7_03375.
* L-Glutamate => L-Glutamine. ATP + L-Glutamate + Ammonia <=> ADP + Orthophosphate + L-Glutamine (R00253, EC 6.3.1.2). Catalysed by glutamine synthetase: TRQ7_09530.
* D-Glycerate => 2-Phospho-D-glycerate. D-Glycerate + ATP <=> 2-Phospho-D-glycerate + ADP (R08572, EC 2.7.1.165). Catalysed by glycerate 2-kinase: TRQ7_07320.
* 4-Hydroxy-2-oxoglutarate <=> Pyruvate + Glyoxylate (R00470, EC 4.1.3.42). Catalysed by 2-dehydro-3-deoxyphosphogluconate aldolase / (4S)-4-hydroxy-2-oxoglutarate aldolase: TRQ7_04645.

## Modules complete in this genome
* Glycine cleavage system (M00621)
